quinolinone B biosynthesis in an organism or community that the file does not name
Subsystem of Generated from BioCyc Pathway/Genome Database (bernardnguyen/RetSynth), a genome-scale metabolic model of an organism or community that the file does not name. It holds 4 reactions and 2 genes.

1. 4'-methylcyclopenin synthetase, EC 6.3.2.40
   anthranilate + O-methyl-L-tyrosine + 2 ATP + S-adenosyl-L-methionine -> 4'-methoxycyclopeptine + 2 AMP + 2 diphosphate + S-adenosyl-L-homocysteine + 2 H+  (CCO-CYTOSOL)
   Genes: G-44195

2. 4'-methylcyclopenin dioxygenase, EC 1.14.11.-
   4'-methoxycyclopeptine + 2-oxoglutarate + oxygen -> 4'-methoxydehydrocyclopeptine + succinate + CO2 + H2O  (CCO-CYTOSOL)
   Genes: G-44196

3. RXN-16981, EC 1.14.11.-
   4'-methoxydehydrocyclopeptine + 2-oxoglutarate + oxygen -> (-)-4'-methoxycyclopenine + succinate + CO2  (CCO-CYTOSOL)
   Genes: G-44196

4. RXN-16982
   (-)-4'-methoxycyclopenine -> 4'-methoxyviridicatin + methyl isocyanate + H+  (CCO-CYTOSOL)